One subsystem of utex1 (iGEM-IISERP/Dry-Lab-2021), a genome-scale metabolic model of an organism or community that the file does not name: 12 reactions and 12 genes.
The model file names no subsystems; reactions are grouped by the subsystem or pathway that their identifiers have in BiGG, VMH, KEGG or MetaCyc, so a group may be only a fragment of its pathway.

1. 1-Deoxy-D-xylulose-5-phosphate isomeroreductase, EC 1.1.1.267
   H+ + NADPH + 1-deoxy-D-xylulose5-phosphate -> NADP + 2-C-methyl-D-erythritol4-phosphate  (cytoplasm)
   Genes: M744_08570

2. CTP: 2-C-Methyl-D-erythritol 4-phosphate cytidylyltransferase, EC 2.7.7.60
   CTP + 2-C-methyl-D-erythritol4-phosphate -> PPi + 4--cytidine5-diphospho-2-C-methyl-D-erythritol  (cytoplasm)
   Genes: M744_13390

3. ATP: 4-(Cytidine 5'-diphospho)-2-C-methyl-D-erythritol, EC 2.7.1.148
   ATP + 4--cytidine5-diphospho-2-C-methyl-D-erythritol -> ADP + 2-phospho-4--cytidine5-diphospho-2-C-methyl-D-erythritol  (cytoplasm)
   Genes: M744_01465

4. 2-Phospho-4-(cytidine 5'-diphospho)-2-C-methyl-D-erythritol, EC 4.6.1.12
   2-phospho-4--cytidine5-diphospho-2-C-methyl-D-erythritol -> 2-C-methyl-D-erythritol2-4-cyclodiphosphate + CMP  (cytoplasm)
   Genes: M744_10795

5. 2C-methyl-D-erythritol 2,4 cyclodiphosphate dehydratase, EC 1.17.7.1
   2 H+ + 2 Reduced ferredoxin + 2-C-methyl-D-erythritol2-4-cyclodiphosphate -> H2O + 2 Oxidized ferredoxin + 1-Hydroxy-2-methyl-2-butenyl 4-diphosphate  (cytoplasm)
   Genes: M744_13220

6. isopentenyl-diphosphate:NAD(P)+ oxidoreductase, EC 1.17.1.2
   H+ + 1-Hydroxy-2-methyl-2-butenyl 4-diphosphate + NADPH -> H2O + NADP + Isopentenyldiphosphate  (cytoplasm)
   Genes: M744_02730

7. Dimethylallyl-diphosphate:isopentenyl-diphosphate, EC 2.5.1.29
   Isopentenyldiphosphate + DMAPP -> PPi + Geranyldiphosphate  (cytoplasm)
   Genes: M744_12865

8. Geranyl-diphosphate:isopentenyl-diphosphate geranyltrans-transferase, EC 2.5.1.10
   Isopentenyldiphosphate + Geranyldiphosphate -> PPi + Farnesyldiphosphate  (cytoplasm)
   Genes: M744_06500 or M744_12865

9. trans,trans-Farnesyl-diphosphate:isopentenyl-diphosphate, EC 2.5.1.29
   Isopentenyldiphosphate + Farnesyldiphosphate -> PPi + Geranylgeranyl diphosphate  (cytoplasm)
   Genes: M744_12865

10. rxn01487, EC 1.3.1.83
   3 H+ + 3 NADPH + Geranylgeranyl diphosphate -> 3 NADP + Phytyl diphosphate  (cytoplasm)
   Genes: M744_01055 or M744_00420

11. di-trans,poly-cis-Decaprenyl-diphosphate:isopentenyl-diphosphate, EC 2.5.1.31
   7 Isopentenyldiphosphate + trans,trans,cis-Geranylgeranyl diphosphate -> 7 PPi + Bactoprenyl diphosphate  (cytoplasm)
   Genes: M744_01705

12. Isopentenyl-diphosphate delta3-delta2-isomerase, EC 5.3.3.2
   Isopentenyldiphosphate <-> DMAPP  (cytoplasm)
   Genes: M744_06760

Genes: M744_13220, M744_12865, M744_06500, M744_01055, M744_00420, M744_13390, M744_01465, M744_10795, M744_08570, M744_02730, M744_01705, M744_06760

Subsystem: Terpenoid backbone biosynthesis